# Biosynthesis of secondary metabolites - Mesorhizobium sp. M9A.F.Ca.ET.002.03.1.2 (part 3 of 3)
KEGG pathway mesm01110
Organism: Mesorhizobium sp. M9A.F.Ca.ET.002.03.1.2 (Prokaryotes > Bacteria > Alphaproteobacteria > Mesorhizobium)
The steps and any description are KEGG's general ones. This genome's genes are matched to them by orthology.

Further reactions:
L-Ornithine <=> L-Proline. L-Ornithine <=> L-Proline + Ammonia (R00671, EC 4.3.1.12). Catalysed by ornithine cyclodeaminase: EJ066_20340.
sn-Glycerol 3-phosphate <=> Glycerone phosphate. sn-Glycerol 3-phosphate + NAD+ <=> Glycerone phosphate + NADH + H+ (R00842, EC 1.1.1.94). Catalysed by glycerol-3-phosphate dehydrogenase (NAD(P)+): EJ066_06270.
sn-Glycerol 3-phosphate <=> Glycerone phosphate. sn-Glycerol 3-phosphate + NADP+ <=> Glycerone phosphate + NADPH + H+ (R00844, EC 1.1.1.94). Catalysed by glycerol-3-phosphate dehydrogenase (NAD(P)+): EJ066_06270.
sn-Glycerol 3-phosphate <=> Glycerone phosphate. sn-Glycerol 3-phosphate + FAD <=> Glycerone phosphate + FADH2 (R00848, EC 1.1.5.3). Catalysed by glycerol-3-phosphate dehydrogenase: EJ066_22845.
sn-Glycerol 3-phosphate <=> 1-Acyl-sn-glycerol 3-phosphate. Acyl phosphate + sn-Glycerol 3-phosphate <=> 1-Acyl-sn-glycerol 3-phosphate + Orthophosphate (R12241, EC 2.3.1.275). Catalysed by acyl phosphate:glycerol-3-phosphate acyltransferase: plsY (EJ066_22910).
D-Ribulose 5-phosphate <=> D-Xylulose 5-phosphate (R01529, EC 5.1.3.1). Catalysed by ribulose-phosphate 3-epimerase: EJ066_04080, EJ066_07885, EJ066_29870.
2-Polyprenyl-6-methoxyphenol <=> 2-Polyprenyl-6-methoxy-1,4-benzoquinone. 2-Polyprenyl-6-methoxyphenol + Oxygen <=> 2-Polyprenyl-6-methoxy-1,4-benzoquinone + H2O (R08773, EC 1.14.13.-). Catalysed by 2-octaprenyl-6-methoxyphenol hydroxylase: EJ066_06365, EJ066_23635.
2-Polyprenyl-6-methoxy-1,4-benzoquinone <=> 2-Polyprenyl-3-methyl-6-methoxy-1,4-benzoquinone. 2-Polyprenyl-6-methoxy-1,4-benzoquinone + S-Adenosyl-L-methionine <=> 2-Polyprenyl-3-methyl-6-methoxy-1,4-benzoquinone + S-Adenosyl-L-homocysteine (R08774). Catalysed by demethylmenaquinone methyltransferase / 2-methoxy-6-polyprenyl-1,4-benzoquinol methylase: ubiE.
D-Fructose 6-phosphate <=> D-Fructose 1,6-bisphosphate. ATP + D-Fructose 6-phosphate <=> ADP + D-Fructose 1,6-bisphosphate (R00756, EC 2.7.1.11). Catalysed by ATP-dependent phosphofructokinase / diphosphate-dependent phosphofructokinase: EJ066_09440.
D-Fructose 1,6-bisphosphate <=> Glycerone phosphate + D-Glyceraldehyde 3-phosphate (R01068, EC 4.1.2.13). Catalysed by fructose-bisphosphate aldolase, class I: EJ066_04525; fructose-bisphosphate aldolase, class II: EJ066_15435, EJ066_29850.
D-Glyceraldehyde 3-phosphate <=> Glycerone phosphate (R01015, EC 5.3.1.1). Catalysed by triosephosphate isomerase (TIM): EJ066_23175.
D-Glyceraldehyde 3-phosphate <=> 3-Phospho-D-glyceroyl phosphate. D-Glyceraldehyde 3-phosphate + Orthophosphate + NAD+ <=> 3-Phospho-D-glyceroyl phosphate + NADH + H+ (R01061, EC 1.2.1.12). Catalysed by glyceraldehyde 3-phosphate dehydrogenase (phosphorylating): gap (EJ066_04510).
D-Glyceraldehyde 3-phosphate + D-Fructose 6-phosphate <=> D-Erythrose 4-phosphate + D-Xylulose 5-phosphate. D-Fructose 6-phosphate + D-Glyceraldehyde 3-phosphate <=> D-Erythrose 4-phosphate + D-Xylulose 5-phosphate (R01067, EC 2.2.1.1). Catalysed by transketolase: tkt (EJ066_04505), tkt (EJ066_29845).
D-Glyceraldehyde 3-phosphate + Sedoheptulose 7-phosphate <=> D-Xylulose 5-phosphate + D-Ribose 5-phosphate. Sedoheptulose 7-phosphate + D-Glyceraldehyde 3-phosphate <=> D-Ribose 5-phosphate + D-Xylulose 5-phosphate (R01641, EC 2.2.1.1). Catalysed by transketolase: tkt.
D-Ribose 5-phosphate <=> 5-Phospho-alpha-D-ribose 1-diphosphate. ATP + D-Ribose 5-phosphate <=> AMP + 5-Phospho-alpha-D-ribose 1-diphosphate (R01049, EC 2.7.6.1). Catalysed by ribose-phosphate pyrophosphokinase: EJ066_00845.
D-Ribose 5-phosphate <=> D-Ribulose 5-phosphate (R01056, EC 5.3.1.6). Catalysed by ribose 5-phosphate isomerase A: rpiA (EJ066_23585).
D-Glyceraldehyde 3-phosphate + Sedoheptulose 7-phosphate <=> D-Erythrose 4-phosphate + D-Fructose 6-phosphate. Sedoheptulose 7-phosphate + D-Glyceraldehyde 3-phosphate <=> D-Erythrose 4-phosphate + D-Fructose 6-phosphate (R08575, EC 2.2.1.2). Catalysed by transaldolase: fsa (EJ066_05625).
D-Fructose 6-phosphate <=> D-Fructose 1,6-bisphosphate. D-Fructose 1,6-bisphosphate + H2O <=> D-Fructose 6-phosphate + Orthophosphate (R00762, EC 3.1.3.11). Catalysed by fructose-1,6-bisphosphatase I: EJ066_29835; fructose-1,6-bisphosphatase II / sedoheptulose-1,7-bisphosphatase: glpX (EJ066_22060).
D-Fructose 6-phosphate <=> D-Fructose 1,6-bisphosphate. Diphosphate + D-Fructose 6-phosphate <=> Orthophosphate + D-Fructose 1,6-bisphosphate (R00764, EC 2.7.1.90). Catalysed by ATP-dependent phosphofructokinase / diphosphate-dependent phosphofructokinase: EJ066_09440.
2-Oxoadipate <=> Glutaryl-CoA. 2-Oxoadipate + CoA + NAD+ <=> Glutaryl-CoA + CO2 + NADH + H+ (R01933, EC 1.2.1.-). Catalysed by dihydrolipoyl dehydrogenase: EJ066_06515, lpdA; 2-oxoglutarate dehydrogenase E2 component (dihydrolipoamide succinyltransferase): odhB.
Glutaryl-CoA <=> Crotonoyl-CoA. Glutaryl-CoA + Electron-transferring flavoprotein <=> Crotonoyl-CoA + Reduced electron-transferring flavoprotein + CO2 (R02488, EC 1.3.8.6). Catalysed by glutaryl-CoA dehydrogenase: EJ066_01935.
Indole <=> L-Tryptophan. L-Serine + Indole <=> L-Tryptophan + H2O (R00674, EC 4.2.1.20). Catalysed by tryptophan synthase alpha chain: EJ066_09230; tryptophan synthase beta chain: trpB.
L-Arginine <=> Urea + L-Ornithine. L-Arginine + H2O <=> L-Ornithine + Urea (R00551, EC 3.5.3.1). Catalysed by arginase: EJ066_00220, EJ066_09105, EJ066_22420.
L-Arginine <=> L-Citrulline. L-Arginine + H2O <=> L-Citrulline + Ammonia (R00552, EC 3.5.3.6). Catalysed by arginine deiminase: EJ066_18020.
Agmatine <=> Putrescine. Agmatine + H2O <=> Putrescine + Urea (R01157, EC 3.5.3.11). Catalysed by agmatinase: EJ066_15095, speB (EJ066_20835), EJ066_23825.
Propanoyl-CoA <=> (S)-Methylmalonyl-CoA. ATP + Propanoyl-CoA + HCO3- <=> ADP + Orthophosphate + (S)-Methylmalonyl-CoA (R01859, EC 6.4.1.3). Catalysed by propionyl-CoA carboxylase alpha subunit: EJ066_22215; propionyl-CoA carboxylase beta subunit: EJ066_24080.
Prephenate <=> 3-(4-Hydroxyphenyl)pyruvate. Prephenate + NAD+ <=> 3-(4-Hydroxyphenyl)pyruvate + CO2 + NADH + H+ (R01728, EC 1.3.1.12). Catalysed by cyclohexadieny/prephenate dehydrogenase: EJ066_03790.
Isocitrate <=> Oxalosuccinate. Isocitrate + NADP+ <=> Oxalosuccinate + NADPH + H+ (R01899, EC 1.1.1.42). Catalysed by isocitrate dehydrogenase: EJ066_21175.
Oxalosuccinate <=> 2-Oxoglutarate. Oxalosuccinate <=> 2-Oxoglutarate + CO2 (R00268, EC 1.1.1.42). Catalysed by isocitrate dehydrogenase: EJ066_21175.
(S)-Malate <=> Fumarate. (S)-Malate <=> Fumarate + H2O (R01082, EC 4.2.1.2). Catalysed by fumarate hydratase, class I: EJ066_12705; fumarate hydratase, class II: fumC (EJ066_19555).
D-Glucose 1-phosphate <=> alpha-D-Glucose 6-phosphate (R00959, EC 5.4.2.2). Catalysed by phosphoglucomutase: EJ066_16925; phosphomannomutase / phosphoglucomutase: EJ066_18255.
alpha-D-Glucose 6-phosphate <=> beta-D-Glucose 6-phosphate (R02739, EC 5.3.1.9). Catalysed by glucose-6-phosphate isomerase: EJ066_10540.
beta-D-Glucose 6-phosphate <=> D-Glucono-1,5-lactone 6-phosphate. beta-D-Glucose 6-phosphate + NADP+ <=> D-Glucono-1,5-lactone 6-phosphate + NADPH + H+ (R02736, EC 1.1.1.363, 1.1.1.49). Catalysed by glucose-6-phosphate 1-dehydrogenase: zwf (EJ066_06220), zwf (EJ066_31020).
D-Glucono-1,5-lactone 6-phosphate <=> 6-Phospho-D-gluconate. D-Glucono-1,5-lactone 6-phosphate + H2O <=> 6-Phospho-D-gluconate (R02035, EC 3.1.1.31). Catalysed by 6-phosphogluconolactonase: pgl (EJ066_31025); 6-phosphogluconolactonase: EJ066_15000.
6-Phospho-D-gluconate <=> D-Ribulose 5-phosphate. 6-Phospho-D-gluconate + NADP+ <=> D-Ribulose 5-phosphate + CO2 + NADPH + H+ (R01528, EC 1.1.1.44). Catalysed by 6-phosphogluconate dehydrogenase: gndA (EJ066_02935), gnd (EJ066_06215).
6-Phospho-D-gluconate <=> D-Ribulose 5-phosphate. 6-Phospho-D-gluconate + NAD+ <=> D-Ribulose 5-phosphate + CO2 + NADH + H+ (R10221, EC 1.1.1.343). Catalysed by 6-phosphogluconate dehydrogenase: gndA, gnd.
beta-D-Glucose 6-phosphate <=> D-Glucono-1,5-lactone 6-phosphate. beta-D-Glucose 6-phosphate + NAD+ <=> D-Glucono-1,5-lactone 6-phosphate + NADH + H+ (R10907, EC 1.1.1.363). Catalysed by glucose-6-phosphate 1-dehydrogenase: zwf.
alpha-D-Glucose 6-phosphate <=> beta-D-Fructose 6-phosphate (R02740, EC 5.3.1.9). Catalysed by glucose-6-phosphate isomerase: EJ066_10540.
alpha-D-Glucose 6-phosphate <=> D-Fructose 6-phosphate (R13199, EC 5.3.1.9). Catalysed by glucose-6-phosphate isomerase: EJ066_10540.
D-Glucose 1-phosphate <=> D-Glucose 6-phosphate (R08639, EC 5.4.2.2). Catalysed by phosphoglucomutase: EJ066_16925; phosphomannomutase / phosphoglucomutase: EJ066_18255.
D-Glucose 6-phosphate <=> D-Glucose. ATP + D-Glucose <=> ADP + D-Glucose 6-phosphate (R00299, EC 2.7.1.2). Catalysed by glucokinase: EJ066_07375; glucokinase: EJ066_04085.
D-Glucono-1,5-lactone <=> D-Gluconic acid. D-Glucono-1,5-lactone + H2O <=> D-Gluconic acid (R01519, EC 3.1.1.17). Catalysed by gluconolactonase: EJ066_06625.
D-Gluconic acid <=> 6-Phospho-D-gluconate. ATP + D-Gluconic acid <=> ADP + 6-Phospho-D-gluconate (R01737, EC 2.7.1.12). Catalysed by gluconokinase: EJ066_27190.
D-Glucose <=> D-Glucono-1,5-lactone. D-Glucose + Ubiquinone <=> D-Glucono-1,5-lactone + Ubiquinol (R06620, EC 1.1.5.2). Catalysed by quinoprotein glucose dehydrogenase: EJ066_26605.
D-Glucose 6-phosphate <=> D-Fructose 6-phosphate (R00771, EC 5.3.1.9). Catalysed by glucose-6-phosphate isomerase: EJ066_10540.
1D-myo-Inositol 3-phosphate <=> myo-Inositol. 1D-myo-Inositol 3-phosphate + H2O <=> myo-Inositol + Orthophosphate (R01187, EC 3.1.3.25). Catalysed by myo-inositol-1(or 4)-monophosphatase: EJ066_05105, EJ066_19965.
myo-Inositol <=> 2,4,6/3,5-Pentahydroxycyclohexanone. myo-Inositol + NAD+ <=> 2,4,6/3,5-Pentahydroxycyclohexanone + NADH + H+ (R01183, EC 1.1.1.18). Catalysed by myo-inositol 2-dehydrogenase / D-chiro-inositol 1-dehydrogenase: iolG (EJ066_08980).
Starch <=> D-Glucose 1-phosphate. Starch + Orthophosphate <=> Amylose + D-Glucose 1-phosphate (R02111, EC 2.4.1.1). Catalysed by glycogen phosphorylase: EJ066_16905.
L-Homoserine <=> O-Succinyl-L-homoserine. Succinyl-CoA + L-Homoserine <=> CoA + O-Succinyl-L-homoserine (R01777, EC 2.3.1.46). Catalysed by homoserine O-acetyltransferase/O-succinyltransferase: EJ066_03800.
Succinate <=> Succinyl-CoA. ATP + Succinate + CoA <=> ADP + Orthophosphate + Succinyl-CoA (R00405, EC 6.2.1.5). Catalysed by succinyl-CoA synthetase alpha subunit: sucD (EJ066_06545); succinyl-CoA synthetase beta subunit: EJ066_06560.
Succinate <=> Fumarate. Quinone + Succinate <=> Hydroquinone + Fumarate (R02164, EC 1.3.5.1). Catalysed by succinate dehydrogenase flavoprotein subunit: EJ066_06410; succinate dehydrogenase iron-sulfur subunit: EJ066_06400; succinate dehydrogenase cytochrome b subunit: sdhC (EJ066_06420); succinate dehydrogenase membrane anchor subunit: sdhD (EJ066_06415).
L-Threonine <=> Glycine. L-Threonine <=> Glycine + Acetaldehyde (R00751, EC 4.1.2.48). Catalysed by threonine aldolase: EJ066_01385, EJ066_02200.
L-Threonine <=> 2-Oxobutanoate. L-Threonine <=> 2-Oxobutanoate + Ammonia (R00996, EC 4.3.1.19). Catalysed by threonine dehydratase: EJ066_03655, EJ066_07550, EJ066_18280, ilvA, eutB.
beta-Citronellol <=> (R)-(+)-Citronellal. beta-Citronellol + NAD+ <=> (R)-(+)-Citronellal + NADH + H+ (R10125, EC 1.1.1.-). Catalysed by citronellol/citronellal dehydrogenase: EJ066_00200.
Penicillin <=> 6-Aminopenicillanate. Penicillin + H2O <=> Carboxylate + 6-Aminopenicillanate (R02170, EC 3.5.1.11). Catalysed by penicillin G amidase: EJ066_12455.
Fe-coproporphyrin III <=> Coproporphyrin III. Fe-coproporphyrin III + 2 H+ <=> Coproporphyrin III + Fe2+ (R11329, EC 4.99.1.9). Catalysed by protoporphyrin/coproporphyrin ferrochelatase: EJ066_02150.
Aminofructose 6-phosphate <=> Iminoerythrose 4-phosphate. Aminofructose 6-phosphate + D-Ribose 5-phosphate <=> Iminoerythrose 4-phosphate + Sedoheptulose 7-phosphate (R06590, EC 2.2.1.1). Catalysed by transketolase: tkt.
AMP <=> ADP. ATP + AMP <=> 2 ADP (R00127, EC 2.7.4.3). Catalysed by adenylate kinase: EJ066_24185.
IMP <=> 1-(5'-Phosphoribosyl)-5-formamido-4-imidazolecarboxamide. IMP + H2O <=> 1-(5'-Phosphoribosyl)-5-formamido-4-imidazolecarboxamide (R01127, EC 3.5.4.10). Catalysed by phosphoribosylaminoimidazolecarboxamide formyltransferase / IMP cyclohydrolase: purH (EJ066_05725).
IMP <=> Xanthosine 5'-phosphate. IMP + NAD+ + H2O <=> Xanthosine 5'-phosphate + NADH + H+ (R01130, EC 1.1.1.205). Catalysed by IMP dehydrogenase: guaB (EJ066_20405).
Xanthosine 5'-phosphate <=> Xanthine. Xanthosine 5'-phosphate + Diphosphate <=> Xanthine + 5-Phospho-alpha-D-ribose 1-diphosphate (R02142, EC 2.4.2.22, 2.4.2.8). Catalysed by hypoxanthine phosphoribosyltransferase: hpt (EJ066_03680); xanthine phosphoribosyltransferase: EJ066_21590.
Xanthosine 5'-phosphate <=> Xanthosine. Xanthosine 5'-phosphate + H2O <=> Xanthosine + Orthophosphate (R02719, EC 3.1.3.5). Catalysed by 5'/3'-nucleotidase: surE (EJ066_24835); 5'-nucleotidase / UDP-sugar diphosphatase: EJ066_02145.
Xanthosine <=> Xanthine. Xanthosine + Orthophosphate <=> Xanthine + alpha-D-Ribose 1-phosphate (R02297, EC 2.4.2.1). Catalysed by purine-nucleoside phosphorylase: EJ066_02440; purine-nucleoside phosphorylase: EJ066_22635.
Sulfate <=> Adenylyl sulfate. ATP + Sulfate <=> Diphosphate + Adenylyl sulfate (R00529, EC 2.7.7.4). Catalysed by bifunctional enzyme CysN/CysC: cysN (EJ066_16845); sulfate adenylyltransferase subunit 2: cysD (EJ066_16840).
L-Asparagine <=> L-Aspartate. ATP + L-Aspartate + L-Glutamine + H2O <=> AMP + Diphosphate + L-Asparagine + L-Glutamate (R00578, EC 6.3.5.4). Catalysed by asparagine synthase (glutamine-hydrolysing): asnB (EJ066_29465).
N-Acetylornithine <=> L-Ornithine. N-Acetylornithine + H2O <=> Acetate + L-Ornithine (R00669, EC 3.5.1.16). Catalysed by acetylornithine deacetylase: argE (EJ066_01490), EJ066_21875.
Ethanol <=> Acetaldehyde. Ethanol + NAD+ <=> Acetaldehyde + NADH + H+ (R00754, EC 1.1.1.1). Catalysed by alcohol dehydrogenase: EJ066_25150; S-(hydroxymethyl)glutathione dehydrogenase / alcohol dehydrogenase: EJ066_22210; alcohol dehydrogenase, propanol-preferring: EJ066_25150, adhP (EJ066_05475), EJ066_17955.
5-Phosphoribosylamine <=> 5-Phospho-alpha-D-ribose 1-diphosphate. 5-Phosphoribosylamine + Diphosphate + L-Glutamate <=> L-Glutamine + 5-Phospho-alpha-D-ribose 1-diphosphate + H2O (R01072, EC 2.4.2.14). Catalysed by amidophosphoribosyltransferase: EJ066_19040.
L-Leucine <=> 4-Methyl-2-oxopentanoate. L-Leucine + 2-Oxoglutarate <=> 4-Methyl-2-oxopentanoate + L-Glutamate (R01090, EC 2.6.1.42). Catalysed by branched-chain amino acid aminotransferase: EJ066_00780, EJ066_18370.
Butanoyl-CoA <=> Crotonoyl-CoA. Butanoyl-CoA + FAD <=> FADH2 + Crotonoyl-CoA (R01175, EC 1.3.8.7). Catalysed by acyl-CoA dehydrogenase: EJ066_09375, EJ066_14805.
alpha-D-Glucose <=> beta-D-Glucose (R01602, EC 5.1.3.3). Catalysed by aldose 1-epimerase: EJ066_25385.
beta-D-Glucose <=> beta-D-Glucose 6-phosphate. ATP + beta-D-Glucose <=> ADP + beta-D-Glucose 6-phosphate (R01600, EC 2.7.1.2). Catalysed by glucokinase: EJ066_07375; glucokinase: EJ066_04085.
Apo-[acyl-carrier protein] <=> Acyl-carrier protein. CoA + Apo-[acyl-carrier protein] <=> Adenosine 3',5'-bisphosphate + Acyl-carrier protein (R01625, EC 2.7.8.7). Catalysed by holo-[acyl-carrier protein] synthase: EJ066_18765.
alpha-D-Glucose <=> alpha-D-Glucose 6-phosphate. ATP + alpha-D-Glucose <=> ADP + alpha-D-Glucose 6-phosphate (R01786, EC 2.7.1.2). Catalysed by glucokinase: EJ066_07375; glucokinase: EJ066_04085.
(S)-3-Hydroxybutanoyl-CoA <=> Acetoacetyl-CoA. (S)-3-Hydroxybutanoyl-CoA + NAD+ <=> Acetoacetyl-CoA + NADH + H+ (R01975, EC 1.1.1.35). Catalysed by 3-hydroxyacyl-CoA dehydrogenase / enoyl-CoA hydratase / 3-hydroxybutyryl-CoA epimerase: EJ066_11315.
N-Acetylornithine <=> N-Acetyl-L-glutamate 5-semialdehyde. N-Acetylornithine + 2-Oxoglutarate <=> N-Acetyl-L-glutamate 5-semialdehyde + L-Glutamate (R02283, EC 2.6.1.11). Catalysed by acetylornithine/N-succinyldiaminopimelate aminotransferase: EJ066_11385.
(R,R)-Butane-2,3-diol <=> (R)-Acetoin. (R,R)-Butane-2,3-diol + NAD+ <=> (R)-Acetoin + NADH + H+ (R02946, EC 1.1.1.4). Catalysed by (R,R)-butanediol dehydrogenase / meso-butanediol dehydrogenase / diacetyl reductase: EJ066_17200; meso-butanediol dehydrogenase / (S,S)-butanediol dehydrogenase / diacetyl reductase: EJ066_15835.
(S)-3-Hydroxybutanoyl-CoA <=> Crotonoyl-CoA. (S)-3-Hydroxybutanoyl-CoA <=> Crotonoyl-CoA + H2O (R03026, EC 4.2.1.150, 4.2.1.17). Catalysed by enoyl-CoA hydratase: EJ066_11135; short-chain-enoyl-CoA hydratase: EJ066_02270; 3-hydroxyacyl-CoA dehydrogenase / enoyl-CoA hydratase / 3-hydroxybutyryl-CoA epimerase: EJ066_11315.
(S)-2-Methylbutanoyl-CoA <=> 2-Methylbut-2-enoyl-CoA. (S)-2-Methylbutanoyl-CoA + Acceptor <=> 2-Methylbut-2-enoyl-CoA + Reduced acceptor (R03172, EC 1.3.8.7). Catalysed by acyl-CoA dehydrogenase: EJ066_09375, EJ066_14805.
Links (S)-2-Methylbutanoyl-CoA and CoA. (S)-2-Methylbutanoyl-CoA + Enzyme N6-(dihydrolipoyl)lysine <=> CoA + [Dihydrolipoyllysine-residue (2-methylpropanoyl)transferase] S-(2-methylbutanoyl)dihydrolipoyllysine (R03174, EC 2.3.1.168). Catalysed by 2-oxoisovalerate dehydrogenase E2 component (dihydrolipoyl transacylase): EJ066_07120.
(S,S)-Butane-2,3-diol <=> (S)-Acetoin. (S,S)-Butane-2,3-diol + NAD+ <=> (S)-Acetoin + NADH + H+ (R03707, EC 1.1.1.76). Catalysed by meso-butanediol dehydrogenase / (S,S)-butanediol dehydrogenase / diacetyl reductase: EJ066_15835; meso-butanediol dehydrogenase / (S,S)-butanediol dehydrogenase / diacetyl reductase: EJ066_03260.
5-Phosphoribosylamine <=> 5'-Phosphoribosylglycinamide. ATP + 5-Phosphoribosylamine + Glycine <=> ADP + Orthophosphate + 5'-Phosphoribosylglycinamide (R04144, EC 6.3.4.13). Catalysed by phosphoribosylamine---glycine ligase: purD (EJ066_16270).
5'-Phosphoribosylglycinamide <=> 5'-Phosphoribosyl-N-formylglycinamide. 10-Formyltetrahydrofolate + 5'-Phosphoribosylglycinamide <=> Tetrahydrofolate + 5'-Phosphoribosyl-N-formylglycinamide (R04325, EC 2.1.2.2). Catalysed by phosphoribosylglycinamide formyltransferase 1: EJ066_19405.
5'-Phosphoribosyl-N-formylglycinamide <=> 2-(Formamido)-N1-(5'-phosphoribosyl)acetamidine. ATP + 5'-Phosphoribosyl-N-formylglycinamide + L-Glutamine + H2O <=> ADP + Orthophosphate + 2-(Formamido)-N1-(5'-phosphoribosyl)acetamidine + L-Glutamate (R04463, EC 6.3.5.3). Catalysed by phosphoribosylformylglycinamidine synthase subunit PurS: purS (EJ066_21365); phosphoribosylformylglycinamidine synthase subunit PurQ / glutaminase: purQ; phosphoribosylformylglycinamidine synthase subunit PurL: purL (EJ066_21330).
2-(Formamido)-N1-(5'-phosphoribosyl)acetamidine <=> Aminoimidazole ribotide. ATP + 2-(Formamido)-N1-(5'-phosphoribosyl)acetamidine <=> ADP + Orthophosphate + Aminoimidazole ribotide (R04208, EC 6.3.3.1). Catalysed by phosphoribosylformylglycinamidine cyclo-ligase: EJ066_19410.
Aminoimidazole ribotide <=> 5-Carboxyamino-1-(5-phospho-D-ribosyl)imidazole. ATP + Aminoimidazole ribotide + HCO3- <=> ADP + Orthophosphate + 5-Carboxyamino-1-(5-phospho-D-ribosyl)imidazole (R07404, EC 6.3.4.18). Catalysed by 5-(carboxyamino)imidazole ribonucleotide synthase: EJ066_04730.
5-Carboxyamino-1-(5-phospho-D-ribosyl)imidazole <=> 1-(5-Phospho-D-ribosyl)-5-amino-4-imidazolecarboxylate (R07405, EC 5.4.99.18). Catalysed by 5-(carboxyamino)imidazole ribonucleotide mutase: purE (EJ066_04725).
1-(5-Phospho-D-ribosyl)-5-amino-4-imidazolecarboxylate <=> 1-(5'-Phosphoribosyl)-5-amino-4-(N-succinocarboxamide)-imidazole. ATP + 1-(5-Phospho-D-ribosyl)-5-amino-4-imidazolecarboxylate + L-Aspartate <=> ADP + Orthophosphate + 1-(5'-Phosphoribosyl)-5-amino-4-(N-succinocarboxamide)-imidazole (R04591, EC 6.3.2.6). Catalysed by phosphoribosylaminoimidazole-succinocarboxamide synthase: EJ066_21370.
1-(5'-Phosphoribosyl)-5-amino-4-(N-succinocarboxamide)-imidazole <=> 1-(5'-Phosphoribosyl)-5-amino-4-imidazolecarboxamide. 1-(5'-Phosphoribosyl)-5-amino-4-(N-succinocarboxamide)-imidazole <=> Fumarate + 1-(5'-Phosphoribosyl)-5-amino-4-imidazolecarboxamide (R04559, EC 4.3.2.2). Catalysed by adenylosuccinate lyase: EJ066_21400.
1-(5'-Phosphoribosyl)-5-amino-4-imidazolecarboxamide <=> 1-(5'-Phosphoribosyl)-5-formamido-4-imidazolecarboxamide. 10-Formyltetrahydrofolate + 1-(5'-Phosphoribosyl)-5-amino-4-imidazolecarboxamide <=> Tetrahydrofolate + 1-(5'-Phosphoribosyl)-5-formamido-4-imidazolecarboxamide (R04560, EC 2.1.2.3). Catalysed by phosphoribosylaminoimidazolecarboxamide formyltransferase / IMP cyclohydrolase: purH.
(2S,3S)-3-Hydroxy-2-methylbutanoyl-CoA <=> 2-Methylacetoacetyl-CoA. (2S,3S)-3-Hydroxy-2-methylbutanoyl-CoA + NAD+ <=> 2-Methylacetoacetyl-CoA + NADH + H+ (R04203, EC 1.1.1.35). Catalysed by 3-hydroxyacyl-CoA dehydrogenase / enoyl-CoA hydratase / 3-hydroxybutyryl-CoA epimerase: EJ066_11315.
(2S,3S)-3-Hydroxy-2-methylbutanoyl-CoA <=> 2-Methylbut-2-enoyl-CoA. (2S,3S)-3-Hydroxy-2-methylbutanoyl-CoA <=> 2-Methylbut-2-enoyl-CoA + H2O (R04204, EC 4.2.1.17). Catalysed by enoyl-CoA hydratase: EJ066_11135; 3-hydroxyacyl-CoA dehydrogenase / enoyl-CoA hydratase / 3-hydroxybutyryl-CoA epimerase: EJ066_11315.
2-Octaprenyl-6-methoxy-1,4-benzoquinone <=> 2-Octaprenyl-3-methyl-6-methoxy-1,4-benzoquinone. 2-Octaprenyl-6-methoxy-1,4-benzoquinone + S-Adenosyl-L-methionine <=> 2-Octaprenyl-3-methyl-6-methoxy-1,4-benzoquinone + S-Adenosyl-L-homocysteine (R04990). Catalysed by demethylmenaquinone methyltransferase / 2-methoxy-6-polyprenyl-1,4-benzoquinol methylase: ubiE.
2-Octaprenyl-3-methyl-5-hydroxy-6-methoxy-1,4-benzoquinone <=> Ubiquinone-8. 2-Octaprenyl-3-methyl-5-hydroxy-6-methoxy-1,4-benzoquinone + S-Adenosyl-L-methionine <=> Ubiquinone-8 + S-Adenosyl-L-homocysteine (R05614, EC 2.1.1.64). Catalysed by 2-polyprenyl-6-hydroxyphenyl methylase / 3-demethylubiquinone-9 3-methyltransferase: ubiG.
meso-2,3-Butanediol <=> (S)-Acetoin. meso-2,3-Butanediol + NAD+ <=> (S)-Acetoin + NADH + H+ (R10504, EC 1.1.1.-). Catalysed by (R,R)-butanediol dehydrogenase / meso-butanediol dehydrogenase / diacetyl reductase: EJ066_17200.
meso-2,3-Butanediol <=> (R)-Acetoin. meso-2,3-Butanediol + NAD+ <=> (R)-Acetoin + NADH + H+ (R10505, EC 1.1.1.-). Catalysed by meso-butanediol dehydrogenase / (S,S)-butanediol dehydrogenase / diacetyl reductase: EJ066_15835; meso-butanediol dehydrogenase / (S,S)-butanediol dehydrogenase / diacetyl reductase: EJ066_03260.
UDP-glucose <=> D-Glucose 1-phosphate. UTP + D-Glucose 1-phosphate <=> Diphosphate + UDP-glucose (R00289, EC 2.7.7.9). Catalysed by UTP--glucose-1-phosphate uridylyltransferase: galU (EJ066_02175), EJ066_10105.
D-Fructose <=> D-Fructose 6-phosphate. ATP + D-Fructose <=> ADP + D-Fructose 6-phosphate (R00760, EC 2.7.1.4). Catalysed by fructokinase: EJ066_16875.
Sucrose <=> D-Fructose. Sucrose + H2O <=> D-Fructose + D-Glucose (R00801, EC 3.2.1.20, 3.2.1.26). Catalysed by alpha-glucosidase: EJ066_09490, EJ066_16935; beta-fructofuranosidase: EJ066_25985.
UDP-glucose <=> alpha,alpha'-Trehalose 6-phosphate. UDP-glucose + alpha-D-Glucose 6-phosphate <=> UDP + alpha,alpha'-Trehalose 6-phosphate (R02737, EC 2.4.1.15). Catalysed by trehalose 6-phosphate synthase: EJ066_13215, EJ066_23250.
(S)-3-Methyl-2-oxopentanoic acid + Enzyme N6-(lipoyl)lysine <=> [Dihydrolipoyllysine-residue (2-methylpropanoyl)transferase] S-(2-methylbutanoyl)dihydrolipoyllysine + CO2 (R04225, EC 1.2.4.4). Catalysed by 2-oxoisovalerate dehydrogenase E1 component subunit alpha: EJ066_07130; 2-oxoisovalerate dehydrogenase E1 component subunit beta: EJ066_07125.
Prephytoene diphosphate <=> all-trans-Phytoene + Diphosphate (R07270, EC 2.5.1.32). Catalysed by 15-cis-phytoene synthase: EJ066_21755.
Enzyme N6-(dihydrolipoyl)lysine + NAD+ <=> Enzyme N6-(lipoyl)lysine + NADH + H+ (R07618, EC 1.8.1.4). Catalysed by dihydrolipoyl dehydrogenase: EJ066_06515, lpdA.

Other genes on the map:
EJ066_16670: pyruvate, phosphate dikinase [K01006; EC 2.7.9.1]
plsX (EJ066_20735): phosphate acyltransferase PlsX [K03621; EC 2.3.1.274]

Modules complete in this genome:
Valine/isoleucine biosynthesis, pyruvate => valine / 2-oxobutanoate => isoleucine (M00019)
Cysteine biosynthesis, serine => cysteine (M00021)
Shikimate pathway, phosphoenolpyruvate + erythrose-4P => chorismate (M00022)
Tryptophan biosynthesis, chorismate => tryptophan (M00023)
Histidine biosynthesis, PRPP => histidine (M00026)
Glyoxylate cycle (M00012)
Threonine biosynthesis, aspartate => homoserine => threonine (M00018)
Leucine biosynthesis, 2-oxoisovalerate => 2-oxoisocaproate (M00432)
